# Cardiolipin Biosynthesis CL(a-13:0/a-25:0/i-13:0/i-15:0)[rac] (SMP0425710)

Organism: Mus musculus
Category: Metabolite Pathway / Metabolic

## Reactions among these elements
1. Dihydroxyacetone phosphate + NADH => Glycerol 3-phosphate + NAD; catalysed by Glycerol-3-phosphate dehydrogenase [NAD(+)], cytoplasmic (Gpd1)
2. Anteisotridecanoyl-CoA + Glycerol 3-phosphate => Coenzyme A + LysoPA(a-13:0/0:0); catalysed by Glycerol-3-phosphate acyltransferase
3. LysoPA(a-13:0/0:0) + Anteisopentacosanoyl-CoA => PA(a-13:0/a-25:0) + Coenzyme A; catalysed by 1-Acyl-sn-glycerol-3-phosphate acyltransferase epsilon
4. Cytidine triphosphate + PA(a-13:0/a-25:0) => Pyrophosphate + CDP-DG(a-13:0/a-25:0); catalysed by Phosphatidate cytidylyltransferase 2
5. CDP-DG(a-13:0/a-25:0) + Glycerol 3-phosphate => PGP(a-13:0/a-25:0) + Cytidine monophosphate; catalysed by CDP-diacylglycerol--glycerol-3-phosphate 3-phosphatidyltransferase, mitochondrial

## Proteins
Glycerol-3-phosphate dehydrogenase [NAD(+)], cytoplasmic (Gpd1, P13707); Glycerol-3-phosphate dehydrogenase [NAD(+)], cytoplasmic (Gpd1, Q5DTS5); 1-Acyl-sn-glycerol-3-phosphate acyltransferase epsilon (Agpat5, Q9D1E8); 1-acyl-sn-glycerol-3-phosphate acyltransferase epsilon (Agpat5, Q8CGN6); Phosphatidate cytidylyltransferase 2 (Cds2, Q99L43); Phosphatidate cytidylyltransferase 2 (Cds2, Q6NSU1); CDP-diacylglycerol--glycerol-3-phosphate 3-phosphatidyltransferase, mitochondrial (Pgs1, Q8BHF7); CDP-diacylglycerol--glycerol-3-phosphate 3-phosphatidyltransferase, mitochondrial (Pgs1, Q8R4R7); Phosphatidylglycerophosphatase and protein-tyrosine phosphatase 1 (Ptpmt1, Q66GT5); Phosphatidylglycerophosphatase and protein-tyrosine phosphatase 1 (Ptpmt1, Q9D622); Glycerol-3-phosphate acyltransferase; Cardiolipin synthase

## Genes in the diagram
Gpam, Crls1

## Metabolites
Anteisopentacosanoyl-CoA; Anteisotridecanoyl-CoA; CDP-DG(a-13:0/a-25:0); CDP-DG(i-13:0/i-15:0); Coenzyme A; Cytidine monophosphate; Cytidine triphosphate; Dihydroxyacetone phosphate; Glycerol 3-phosphate; Hydrogen Ion; LysoPA(a-13:0/0:0); NAD; NADH; PA(a-13:0/a-25:0); PG(16:0/16:0); PGP(a-13:0/a-25:0); Phosphate; Pyrophosphate; Water

## Description
Cardiolipin (CL) is an important component of the inner mitochondrial membrane where it constitutes about 20% of the total lipid composition. It is essential for the optimal function of numerous enzymes that are involved in mitochondrial energy metabolism (Wikipedia). Cardiolipin biosynthesis occurs mainly in the mitochondria, but there also exists an alternative synthesis route for CDP-diacylglycerol that takes place in the endoplasmic reticulum. This second route may supplement this pathway. All membrane-localized enzymes are coloured dark green in the image. First, dihydroxyacetone phosphate (or glycerone phosphate) from glycolysis is used by the cytosolic enzyme glycerol-3-phosphate dehydrogenase [NAD(+)] to synthesize sn-glycerol 3-phosphate. Second, the mitochondrial outer membrane enzyme glycerol-3-phosphate acyltransferase esterifies an acyl-group to the sn-1 position of sn-glycerol 3-phosphate to form 1-acyl-sn-glycerol 3-phosphate (lysophosphatidic acid or LPA). Third, the enzyme 1-acyl-sn-glycerol-3-phosphate acyltransferase converts LPA into phosphatidic acid (PA or 1,2-diacyl-sn-glycerol 3-phosphate) by esterifying an acyl-group to the sn-2 position of the glycerol backbone. PA is then transferred to the inner mitochondrial membrane to continue cardiolipin synthesis. Fourth, magnesium-dependent phosphatidate cytidylyltransferase catalyzes the conversion of PA into CDP-diacylglycerol. Fifth, CDP-diacylglycerol--glycerol-3-phosphate 3-phosphatidyltransferase synthesizes phosphatidylglycerophosphate (PGP). Sixth, phosphatidylglycerophosphatase and protein-tyrosine phosphatase dephosphorylates PGP to form phosphatidylglycerol (PG). Last, cardiolipin synthase catalyzes the synthesis of cardiolipin by transferring a phosphatidyl group from a second CDP-diacylglycerol to PG. It requires a divalent metal cation cofactor.

## References
PMID 3027100, PMID 3755721, PMID 3015943, PMID 1721057, PMID 16682971, PMID 16141072